One subsystem of AGORA2 Salmonella enterica subsp enterica serovar Enteritidis str 62 1976, a genome-scale metabolic model of Salmonella enterica subsp enterica serovar Enteritidis str 62 1976, version 2.01: 24 reactions and 18 genes.

- 2-Octaprenyl-3-methyl-6-methoxy-1,4-benzoquinone + NADPH + O2 => H2O + NADP+ + 2-Octaprenyl-3-methyl-5-hydroxy-6-methoxy-1,4-benzoquinone in the cytosol. oxidoreductase (EC 1.14.13.-), encoded by 1079476.3.4324_16.peg. MetaNetX MNXR60025.
- S-Adenosyl-L-methionine + 2-Octaprenyl-3-methyl-5-hydroxy-6-methoxy-1,4-benzoquinone <=> S-Adenosyl-L-homocysteine + Ubiquinone-8 in the cytosol. 3-demethylubiquinone-9 3-o-methyltransferase (EC 2.1.1.64), encoded by 1079476.3.3512_11.peg or 1079476.3.3512_11.peg or 1079476.3.591_11.peg or 1079476.3.591_11.peg. MetaNetX MNXR85363.
- 2-Demethylmenaquinone 8 + S-Adenosyl-L-methionine <=> S-Adenosyl-L-homocysteine + H+ + Menaquinone 8 in the cytosol. S-adenosylmethione:2-demthylmenaquinone methyltransferase (menaquinone 8), encoded by 1079476.3.2808.peg. MetaNetX MNXR68360.
- 2-Demethylmenaquinol 8 + S-Adenosyl-L-methionine => S-Adenosyl-L-homocysteine + H+ + Menaquinol 8 in the cytosol. S-adenosylmethione:2-demthylmenaquinole methyltransferase (menaquinone 8) (EC 2.1.1.163), no gene assigned. MetaNetX MNXR710.
- chorismate => 4-hydroxybenzoate + Pyruvate in the cytosol. Chorismate pyruvate lyase (EC 4.1.3.40), encoded by 1079476.3.3775_1.peg. MetaNetX MNXR1161.
- 4-hydroxybenzoate + all-trans-Octaprenyl diphosphate => 3-Octaprenyl-4-hydroxybenzoate + Diphosphate in the cytosol. Hydroxybenzoate octaprenyltransferase (EC 2.5.1.39), encoded by 1079476.3.3774_4.peg. MetaNetX MNXR55621.
- 3-Octaprenyl-4-hydroxybenzoate + H+ => 2-Octaprenylphenol + CO2 in the cytosol. Octaprenyl-hydroxybenzoate decarboxylase (EC 4.1.1.-), encoded by 1079476.3.2800_6.peg. MetaNetX MNXR3978.
- 2-Octaprenylphenol + H+ + NADPH + O2 => 2-Octaprenyl-6-hydroxyphenol + H2O + NADP+ in the cytosol. R04987 (EC 1.14.13.-), encoded by 1079476.3.2611.peg. MetaNetX MNXR15867.
- 2-Octaprenyl-6-hydroxyphenol + S-Adenosyl-L-methionine => 2-Octaprenyl-6-methoxyphenol + S-Adenosyl-L-homocysteine + H+ in the cytosol. 2-octaprenyl-6-hydroxyphenol methylase (EC 2.1.1.222, 2.1.1.64), encoded by 1079476.3.3512_11.peg or 1079476.3.3512_11.peg or 1079476.3.591_11.peg or 1079476.3.591_11.peg. MetaNetX MNXR3953.
- 2-Octaprenyl-6-methoxyphenol + O2 => 2-Octaprenyl-6-methoxy-1,4-benzoquinone + H2O in the cytosol. 2-octaprenyl-6-methoxyphenol hydroxylase (EC 1.14.13.-), encoded by 1079476.3.2612.peg. MetaNetX MNXR80794.
- 2-Octaprenyl-6-methoxyphenol + 2 ATP + 3 H2O + NAD+ => 2-Octaprenyl-6-methoxy-1,4-benzoquinol + 2 ADP + 3 H+ + NADH + 2 phosphate in the cytosol. 2-octaprenyl-6-methoxyphenol hydroxylase (anaerobic) (EC 1.14.13.-), no gene assigned.
- 2-Octaprenyl-6-methoxy-1,4-benzoquinol + S-Adenosyl-L-methionine => 2-Octaprenyl-3-methyl-6-methoxy- 1,4-benzoquinol + S-Adenosyl-L-homocysteine + H+ in the cytosol. 2-Octaprenyl-6-methoxy-benzoquinol methylase (EC 2.1.1.201), no gene assigned. MetaNetX MNXR69584.
- 2-Octaprenyl-3-methyl-6-methoxy- 1,4-benzoquinol + 2 ATP + 3 H2O + NAD+ => 2-Octaprenyl-3-methyl-5-hydroxy-6-methoxy-1,4-benzoquinol + 2 ADP + 3 H+ + NADH + 2 phosphate in the cytosol. 2-Octaprenyl-3-methyl-6-methoxy-1,4-benzoquinol hydroxylase (anaerobic) (EC 1.14.13.-), no gene assigned. MetaNetX MNXR69587.
- 2-Octaprenyl-3-methyl-5-hydroxy-6-methoxy-1,4-benzoquinol + S-Adenosyl-L-methionine => S-Adenosyl-L-homocysteine + H+ + Ubiquinol-8 in the cytosol. 3-Dimethylubiquinonol 3-methyltransferase (EC 2.1.1.64), no gene assigned. MetaNetX MNXR1632.
- 2-Octaprenylphenol + 2 ATP + 3 H2O + NAD+ => 2-Octaprenyl-6-hydroxyphenol + 2 ADP + 3 H+ + NADH + 2 phosphate in the cytosol. 2-Octaprenylphenol hydroxylase (anaerobic), no gene assigned. MetaNetX MNXR3981.
- chorismate <=> Isochorismate in the cytosol. isochorismate synthase (EC 5.4.99.6), encoded by 1079476.3.626.peg. MetaNetX MNXR3070.
- 2-Oxoglutarate + H+ + Isochorismate => 2-Succinyl-5-enolpyruvyl-6-hydroxy-3-cyclohexene-1-carboxylate + CO2 in the cytosol. 2-succinyl-5-enolpyruvyl-6-hydroxy-3-cyclohexene-1-carboxylic-acid synthase (EC 2.2.1.9), encoded by 1079476.3.625.peg. MetaNetX MNXR57284.
- 2-Succinyl-5-enolpyruvyl-6-hydroxy-3-cyclohexene-1-carboxylate => 2-Succinyl-6-hydroxy-2,4-cyclohexadiene-1-carboxylate + Pyruvate in the cytosol. 2-succinyl-6-hydroxy-2,4-cyclohexadiene-1-carboxylate synthase (EC 4.2.99.20), encoded by 1079476.3.624.peg. MetaNetX MNXR57288.
- 2-Succinyl-6-hydroxy-2,4-cyclohexadiene-1-carboxylate => H2O + o-Succinylbenzoate in the cytosol. O-succinylbenzoate-CoA synthase (EC 4.2.1.-), encoded by 1079476.3.622.peg. MetaNetX MNXR4945.
- ATP + CoA + o-Succinylbenzoate => AMP + Diphosphate + O-Succinylbenzoyl-CoA in the cytosol. o-succinylbenzoate-CoA ligase (EC 6.2.1.26), encoded by 1079476.3.621.peg. MetaNetX MNXR4944.
- H+ + O-Succinylbenzoyl-CoA => 1,4-Dihydroxy-2-naphthoyl-CoA + H2O in the cytosol. 1,4-dihydroxy-2-naphthoyl-CoA synthase, encoded by SEEE1976_RS27045.
- 1,4-Dihydroxy-2-naphthoyl-CoA + H2O => CoA + 1,4-Dihydroxy-2-naphthoate + H+ in the cytosol. 1,4-dihydroxy-2-naphthoyl-CoA hydrolase, encoded by 1079476.3.1677.peg.
- 1,4-Dihydroxy-2-naphthoate + all-trans-Octaprenyl diphosphate => 2-Demethylmenaquinone 8 + CO2 + H+ + Diphosphate in the cytosol. 1,4-dihydroxy-2-naphthoate octaprenyltransferase, encoded by 1079476.3.806.peg.
- O-Succinylbenzoyl-CoA => CoA + 1,4-Dihydroxy-2-naphthoate in the cytosol. naphthoate synthase (EC 4.1.3.36), encoded by 1079476.3.623.peg. MetaNetX MNXR3857.

Genes: 1079476.3.4324_16.peg, 1079476.3.2612.peg, 1079476.3.2808.peg, 1079476.3.3775_1.peg, 1079476.3.806.peg, SEEE1976_RS27045, 1079476.3.3512_11.peg, 1079476.3.591_11.peg, 1079476.3.3774_4.peg, 1079476.3.626.peg, 1079476.3.1677.peg, 1079476.3.2611.peg, 1079476.3.623.peg, 1079476.3.2800_6.peg, 1079476.3.625.peg, 1079476.3.624.peg, 1079476.3.621.peg, 1079476.3.622.peg

Subsystem: Ubiquinone and other terpenoid-quinone biosynthesis